Cardiolipin Biosynthesis CL(20:5(5Z,8Z,11Z,14Z,17Z)/22:5(7Z,10Z,13Z,16Z,19Z)/16:0/20:5(5Z,8Z,11Z,14Z,17Z)) (SMP0255013)

Organism: Homo sapiens
Category: Metabolite Pathway / Metabolic

Description:
Cardiolipin (CL) is an important component of the inner mitochondrial membrane where it constitutes about 20% of the total lipid composition. It is essential for the optimal function of numerous enzymes that are involved in mitochondrial energy metabolism (Wikipedia). Cardiolipin biosynthesis occurs mainly in the mitochondria, but there also exists an alternative synthesis route for CDP-diacylglycerol that takes place in the endoplasmic reticulum. This second route may supplement this pathway. All membrane-localized enzymes are coloured dark green in the image. First, dihydroxyacetone phosphate (or glycerone phosphate) from glycolysis is used by the cytosolic enzyme glycerol-3-phosphate dehydrogenase [NAD(+)] to synthesize sn-glycerol 3-phosphate. Second, the mitochondrial outer membrane enzyme glycerol-3-phosphate acyltransferase esterifies an acyl-group to the sn-1 position of sn-glycerol 3-phosphate to form 1-acyl-sn-glycerol 3-phosphate (lysophosphatidic acid or LPA). Third, the enzyme 1-acyl-sn-glycerol-3-phosphate acyltransferase converts LPA into phosphatidic acid (PA or 1,2-diacyl-sn-glycerol 3-phosphate) by esterifying an acyl-group to the sn-2 position of the glycerol backbone. PA is then transferred to the inner mitochondrial membrane to continue cardiolipin synthesis. Fourth, magnesium-dependent phosphatidate cytidylyltransferase catalyzes the conversion of PA into CDP-diacylglycerol. Fifth, CDP-diacylglycerol--glycerol-3-phosphate 3-phosphatidyltransferase synthesizes phosphatidylglycerophosphate (PGP). Sixth, phosphatidylglycerophosphatase and protein-tyrosine phosphatase dephosphorylates PGP to form phosphatidylglycerol (PG). Last, cardiolipin synthase catalyzes the synthesis of cardiolipin by transferring a phosphatidyl group from a second CDP-diacylglycerol to PG. It requires a divalent metal cation cofactor.

Proteins:
Glycerol-3-phosphate dehydrogenase [NAD(+)], cytoplasmic (GPD1, P21695); 1-Acyl-sn-glycerol-3-phosphate acyltransferase epsilon (AGPAT5, Q9NUQ2); Phosphatidate cytidylyltransferase 2 (CDS2, O95674); CDP-diacylglycerol--glycerol-3-phosphate 3-phosphatidyltransferase, mitochondrial (PGS1, Q32NB8); Phosphatidylglycerophosphatase and protein-tyrosine phosphatase 1 (PTPMT1, Q8WUK0); Cardiolipin synthase (CRLS1, Q9UJA2); Glycerol-3-phosphate acyltransferase

Genes in the diagram:
GPAM

Metabolites:
CDP-DG(16:0/20:5(5Z,8Z,11Z,14Z,17Z)); Clupanodonoyl-CoA; Coenzyme A; Cytidine monophosphate; Cytidine triphosphate; Dihydroxyacetone phosphate; Eicosapentaenoyl-CoA; Glycerol 3-phosphate; Hydrogen Ion; LysoPA(20:5(5Z,8Z,11Z,14Z,17Z)/0:0); NAD; NADH; PA(20:5(5Z,8Z,11Z,14Z,17Z)/22:5(7Z,10Z,13Z,16Z,19Z)); PG(16:0/16:0); Phosphate; Pyrophosphate; Water

Reactions among these elements:
1. Dihydroxyacetone phosphate + NADH => Glycerol 3-phosphate + NAD; enzyme: Glycerol-3-phosphate dehydrogenase [NAD(+)], cytoplasmic (GPD1)
2. Eicosapentaenoyl-CoA + Glycerol 3-phosphate => Coenzyme A + LysoPA(20:5(5Z,8Z,11Z,14Z,17Z)/0:0); enzyme: Glycerol-3-phosphate acyltransferase (GPAM)
3. LysoPA(20:5(5Z,8Z,11Z,14Z,17Z)/0:0) + Clupanodonoyl-CoA => Coenzyme A + PA(20:5(5Z,8Z,11Z,14Z,17Z)/22:5(7Z,10Z,13Z,16Z,19Z)); enzyme: 1-Acyl-sn-glycerol-3-phosphate acyltransferase epsilon

References:
PMID 16678169, PMID 21173190, PMID 22409430, PMID 18238778, PMID 16460752, PMID 24549054, PMID 7772607, PMID 14702039, PMID 17974005